Generated by homology with MetaCyc database (JunGeng/Microbiota-D3): superpathway of glucose and xylose degradation
Organism: Acidaminococcus intestini
8 reactions and 9 genes.

reaction | equation | compartment | EC | gene rule | PMID
L-LACTATE-DEHYDROGENASE-RXN: L-lactate dehydrogenase | (S)-lactate + NAD+ ⇌ NADH + H+ + pyruvate | system | 1.1.1.27 | NQ562_RS10615 [WP_009015031.1] or NQ562_RS02405 [WP_014128184.1] | -
DLACTDEHYDROGNAD-RXN: D-lactate dehydrogenase | NADH + H+ + pyruvate → (R)-lactate + NAD+ | system | 1.1.1.28 | NQ562_RS05455 [WP_009014698.1] | -
3PGAREARR-RXN: 2,3-bisphosphoglycerate-independent phosphoglycerate mutase;2,3-bisphosphoglycerate-dependent phosphoglycerate mutase;cofactor-independent phosphoglycerate mutase | 2-phospho-D-glycerate ⇌ 3-phospho-D-glycerate | system | 5.4.2.12 | gpmI [WP_009015813.1] | -
PHOSGLYPHOS-RXN: phosphoglycerate kinase;3-phosphoglycerate kinase | ATP + 3-phospho-D-glycerate ⇌ ADP + 3-phospho-D-glyceroyl-phosphate | system | 2.7.2.3 | tpiA [WP_009015814.1] | -
GAPOXNPHOSPHN-RXN: glyceraldehyde-3-phosphate dehydrogenase;NAD-dependent glyceraldehyde-3-phosphate dehydrogenase;NAD+-dependent glyceraldehyde-3-phosphate dehydrogenase;glyceraldehyde 3-phosphate dehydrogenase | D-glyceraldehyde 3-phosphate + NAD+ + phosphate ⇌ 3-phospho-D-glyceroyl-phosphate + NADH + H+ | system | 1.2.1.12 | gap [WP_009015815.1] | -
2TRANSKETO-RXN: transketolase;D-fructose 6-phosphate:D-glyceraldehyde-3-phosphate glycolaldehydetransferase | D-erythrose 4-phosphate + D-xylulose 5-phosphate ⇌ beta-D-fructofuranose 6-phosphate + D-glyceraldehyde 3-phosphate | system | 2.2.1.1 | tkt [WP_009016006.1] | -
2PGADEHYDRAT-RXN: enolase;phosphoglycerate enolase;phosphopyruvate hydratase | 2-phospho-D-glycerate ⇌ phosphoenolpyruvate + H2O | system | 4.2.1.11 | eno [WP_009015812.1] | -
PEPDEPHOS-RXN: pyruvate kinase | ADP + phosphoenolpyruvate + H+ → ATP + pyruvate | system | 2.7.1.40 | pyk [WP_009015934.1] | -

Genes: NQ562_RS10615, NQ562_RS02405, gap, NQ562_RS05455, gpmI, tkt, eno, tpiA, pyk